# Base excision repair - Klebsiella michiganensis RC10
KEGG pathway kmi03410
Organism: Klebsiella michiganensis RC10 (Prokaryotes > Bacteria > Enterobacteria > Klebsiella)
The steps and any description are KEGG's general ones. This genome's genes are matched to them by orthology.
Class: Genetic Information Processing > Replication and repair

[Genes]
VW41_09410: endonuclease III [K10773; EC 3.2.2.-, 4.2.99.18]
VW41_17600: uracil-DNA glycosylase [K03648; EC 3.2.2.27]
VW41_20155: adenine glycosylase [K03575; EC 3.2.2.31]
VW41_00200: formamidopyrimidine-DNA glycosylase [K10563; EC 3.2.2.23, 4.2.99.18]
VW41_05965: endonuclease VIII [K05522; EC 3.2.2.-, 4.2.99.18]
VW41_14805: 3-methyladenine DNA glycosylase [K01247; EC 3.2.2.21]
VW41_23125: DNA-3-methyladenine glycosidase [K01246; EC 3.2.2.20]
VW41_02755: formamidopyrimidine-DNA glycosylase [K03649; EC 3.2.2.28]
VW41_08860: exodeoxyribonuclease III [K01142; EC 3.1.11.2]
VW41_15240: endonuclease IV [K01151; EC 3.1.21.2]
VW41_00045: DNA polymerase I [K02335; EC 2.7.7.7]
VW41_19845: ssDNA exonuclease RecJ [K07462; EC 3.1.-.-]
ligB (VW41_00145): NAD-dependent DNA ligase LigB [K01972; EC 6.5.1.2]
ligA (VW41_16230): NAD-dependent DNA ligase LigA [K01972; EC 6.5.1.2]
